One subsystem of AGORA 1.03 Bifidobacterium breve HPH0326, a genome-scale metabolic model of Bifidobacterium breve HPH0326: 4 reactions and 3 genes.

- Adenine + 5-Phospho-alpha-D-ribose 1-diphosphate → AMP + Diphosphate in the cytosol. Adenine Phosphoribosyltransferase (EC 2.4.2.7, 2.4.2.8), encoded by 6666666.58908.peg.1742.
- Guanine + 5-Phospho-alpha-D-ribose 1-diphosphate → GMP + Diphosphate in the cytosol. Guanine Phosphoribosyltransferase (EC 2.4.2.22, 2.4.2.7, 2.4.2.8), encoded by 6666666.58908.peg.991.
- Hypoxanthine + 5-Phospho-alpha-D-ribose 1-diphosphate → IMP + Diphosphate in the cytosol. Hypoxanthine Phosphoribosyltransferase (Hypoxanthine) (EC 2.4.2.8), encoded by 6666666.58908.peg.991.
- 5-Phospho-alpha-D-ribose 1-diphosphate + uracil → Diphosphate + UMP in the cytosol. uracil phosphoribosyltransferase (EC 2.4.2.9), encoded by 6666666.58908.peg.1284.

Subsystem: Nucleotide salvage pathway